One subsystem of AGORA2 Streptococcus agalactiae CCUG 49100, a genome-scale metabolic model of Streptococcus agalactiae CCUG 49100, version 2.01: 16 reactions and 24 genes.

reaction | equation | compartment | EC | gene rule | PMID
ATP:erythritol 4-phosphotransferase | ATP + Erythritol <=> ADP + D-Erythritol 4-phosphate | cytosol | - | glpK [WP_000093527.1] or SAG0080_RS114580 | -
Fructose-2, 6-Bisphosphate 2-Phosphatase | beta-D-fructofuranose 2,6-bisphosphate(4-) + Water => D-Fructose 6-phosphate + hydrogenphosphate | cytosol | 3.1.3.46 | SAG0080_RS119330 | -
ADP:D-fructose-6-phosphate 1-phosphotransferase | ADP + D-Fructose 6-phosphate <=> AMP + D-Fructose 1,6-bisphosphate + proton | cytosol | - | WP_000065863.1 or SAG0080_RS120085 | -
ITP:D-fructose-6-phosphate 1-phosphotransferase | D-Fructose 6-phosphate + ITP(3-) <=> D-Fructose 1,6-bisphosphate + proton + IDP(3-) | cytosol | - | SAG0080_RS114410 | -
D-Fructose-6-phosphate D-erythrose-4-phosphate-lyase | D-Fructose 6-phosphate + hydrogenphosphate => Acetyl phosphate + D-Erythrose 4-phosphate + Water | cytosol | 4.1.2.22 | SAG0080_RS117115 | -
Mannose-6-Phosphate Isomerase | D-Mannose 6-phosphate <=> D-Fructose 6-phosphate | cytosol | 5.3.1.8 | WP_001294263.1 or SAG0080_RS117870 or SAG0080_RS117700 | -
UTP:D-Fructose-6-Phosphate 1-Phosphotransferase | D-Fructose 6-phosphate + UTP => D-Fructose 1,6-bisphosphate + proton + UDP | cytosol | - | SAG0080_RS114410 | -
Fucokinase | ATP + L-fucose => ADP + L-Fucose 1-phosphate + proton | cytosol | 2.7.1.52 | WP_000640758.1 or SAG0080_RS119260 | -
Rhamnulose-1-phosphate aldolase | L-Rhamnulose 1-phosphate <=> Dihydroxyacetone phosphate + (S)-lactaldehyde | cytosol | 4.1.2.19 | SAG0080_RS117115 | -
D-Fructose 1-Phosphate D-Glyceraldehyde-3-Phosphate-Lyase | D-Fructose 1-phosphate <=> Dihydroxyacetone phosphate + D-Glyceraldehyde | cytosol | 4.1.2.13 | SAG0080_RS120125 | -
Triokinase | ATP + D-Glyceraldehyde => ADP + Glyceraldehyde 3-phosphate + proton | cytosol | 2.7.1.28 | SAG0080_RS111060 or SAG0080_RS112175 or SAG0080_RS0110940 or WP_000869908.1 | -
salicylaldehyde:NAD+ oxidoreductase | Water + Nicotinamide adenine dinucleotide + Salicylaldehyde <=> 2 proton + Nicotinamide adenine dinucleotide - reduced + Salicylic acid, o-Hydroxybenzoic acid | cytosol | - | WP_000542448.1 or SAG0080_RS110960 | -
xylose isomerase | D-glucose <=> D-Fructose | cytosol | 5.3.1.5 | SAG0080_RS119880 or QOR44_RS02235 [WP_000148892.1] | -
Hexokinase (D-Fructose:ATP) | ATP + D-Fructose => ADP + D-Fructose 6-phosphate + proton | cytosol | 2.7.1.1, 2.7.1.4 | scrK [WP_000164274.1] or SAG0080_RS117695 | -
Ketohexokinase | ATP + D-Fructose => ADP + D-Fructose 1-phosphate + proton | cytosol | 2.7.1.3 | SAG0080_RS112790 | -
UTP:D-Tagatose 6-phosphate 1-phosphotransferase | D-Tagatose 6-phosphate + UTP <=> proton + D-Tagatose 1,6-biphosphate + UDP | cytosol | - | SAG0080_RS114410 | -

Genes: WP_000065863.1, SAG0080_RS120085, glpK, SAG0080_RS114580, SAG0080_RS117115, SAG0080_RS120125, SAG0080_RS119330, WP_000640758.1, SAG0080_RS119260, scrK, SAG0080_RS117695, SAG0080_RS114410, SAG0080_RS112790, WP_001294263.1, SAG0080_RS117870, SAG0080_RS117700, WP_000542448.1, SAG0080_RS110960, SAG0080_RS111060, SAG0080_RS112175, SAG0080_RS0110940, WP_000869908.1, SAG0080_RS119880, QOR44_RS02235

Subsystem: Fructose and mannose metabolism